One subsystem of AGORA 1.03 Parabacteroides sp. D13, a genome-scale metabolic model of Parabacteroides sp. D13: 24 reactions and 36 genes.

reaction | equation | compartment | EC | gene rule | PMID
Acetyl Coenzyme A Synthetase | acetate + ATP + CoA → Acetyl-CoA + AMP + Diphosphate | cytosol | 6.2.1.1 | 563193.3.peg.3260 | -
pyruvate dehydrogenase (dihydrolipoamide) reversible | S-Acetyldihydrolipoamide + CoA ⇌ Acetyl-CoA + dihydrolipoamide | cytosol | 2.3.1.12, 2.3.1.168 | 563193.3.peg.1442 | -
pyruvate dehydrogenase (dihydrolipoamide dehydrogenase) | dihydrolipoamide + NAD+ → H+ + lipoamide + NADH | cytosol | - | 563193.3.peg.130 or 563193.3.peg.1402 or 563193.3.peg.1444 | -
pyruvate dehydrogenase (lipoamide) | H+ + lipoamide + pyruvate → S-Acetyldihydrolipoamide + CO2 | cytosol | 1.2.4.1 | - | -
Enolase | D-Glycerate 2-phosphate ⇌ H2O + Phosphoenolpyruvate | cytosol | 4.2.1.11 | 563193.3.peg.212 or 563193.3.peg.2848 | -
Pyruvate Kinase | ADP + H+ + Phosphoenolpyruvate → ATP + pyruvate | cytosol | 2.7.1.40 | 563193.3.peg.878 | -
Pyruvate,phosphate dikinase. | ATP + phosphate + pyruvate → AMP + H+ + Phosphoenolpyruvate + Diphosphate | cytosol | 2.7.9.1 | 563193.3.peg.1762 | -
aldose 1-epimerase (glucose), reversible | beta D-glucose ⇌ D-glucose | cytosol | - | 563193.3.peg.1226 or 563193.3.peg.607 | -
Hexokinase (D-Glucose:ATP) | ATP + D-glucose → ADP + D-Glucose 6-phosphate + H+ | cytosol | 2.7.1.1, 2.7.1.2 | 563193.3.peg.11 or 563193.3.peg.1262 or 563193.3.peg.1976 or 563193.3.peg.432 or 563193.3.peg.890 | -
alpha-D-Glucose 6-phosphate ketol-isomerase | D-Glucose 6-phosphate ⇌ beta-D-glucose 6-phosphate | cytosol | 5.1.3.15, 5.3.1.9 | 563193.3.peg.4362 or 563193.3.peg.889 | -
beta-D-Glucose 6-phosphate ketol-isomerase | beta-D-glucose 6-phosphate ⇌ D-Fructose 6-phosphate | cytosol | 5.3.1.9 | 563193.3.peg.4362 or 563193.3.peg.889 | -
Phosphofructokinase | ATP + D-Fructose 6-phosphate → ADP + D-Fructose 1,6-bisphosphate + H+ | cytosol | 2.7.1.11 | 563193.3.peg.346 or 563193.3.peg.4223 or 563193.3.peg.598 | -
Fructose-Bisphosphate Aldolase | D-Fructose 1,6-bisphosphate ⇌ Dihydroxyacetone phosphate + Glyceraldehyde 3-phosphate | cytosol | 4.1.2.13 | 563193.3.peg.2141 or 563193.3.peg.3230 or 563193.3.peg.350 | -
Triose-Phosphate Isomerase | Dihydroxyacetone phosphate ⇌ Glyceraldehyde 3-phosphate | cytosol | 5.3.1.1 | 563193.3.peg.3664 | -
Glyceraldehyde-3-Phosphate Dehydrogenase | Glyceraldehyde 3-phosphate + NAD+ + phosphate ⇌ 3-Phospho-D-glyceroyl phosphate + H+ + NADH | cytosol | 1.2.1.12, 1.2.1.59 | 563193.3.peg.3843 | -
Phosphoglycerate Kinase | 3-Phospho-D-glycerate + ATP ⇌ 3-Phospho-D-glyceroyl phosphate + ADP | cytosol | 2.7.2.3 | 563193.3.peg.1429 | -
Fructose-Bisphosphatase | D-Fructose 1,6-bisphosphate + H2O → D-Fructose 6-phosphate + phosphate | cytosol | 3.1.3.11 | 563193.3.peg.518 | -
Pyrophosphate--fructose 6-phosphate 1-phosphotransferase, beta subunit (EC 2.7.1.90) | D-Fructose 6-phosphate + Diphosphate → D-Fructose 1,6-bisphosphate + H+ + phosphate | cytosol | - | 563193.3.peg.2736 | -
Glucose-6-Phosphate Isomerase | D-Glucose 6-phosphate ⇌ D-Fructose 6-phosphate | cytosol | 5.3.1.9 | 563193.3.peg.4362 or 563193.3.peg.889 or 563193.3.peg.891 | -
phosphoglucomutase | beta D-Glucose 1-phosphate ⇌ beta-D-glucose 6-phosphate | cytosol | - | 563193.3.peg.4365 | -
Phosphoglucomutase | D-Glucose 1-phosphate ⇌ D-Glucose 6-phosphate | cytosol | 5.4.2.2, 5.4.2.5, 5.4.2.8 | 563193.3.peg.3067 | -
ATPD-glucose 6-phosphotransferase | ATP + beta D-glucose → ADP + beta-D-glucose 6-phosphate + H+ | cytosol | - | 563193.3.peg.11 or 563193.3.peg.1262 or 563193.3.peg.1976 or 563193.3.peg.432 or 563193.3.peg.890 | -
Phosphofructokinase | ATP + D-Tagatose 6-phosphate → ADP + H+ + D-Tagatose 1,6-biphosphate | cytosol | 2.7.1.11, 2.7.1.144, 2.7.1.56 | 563193.3.peg.346 or 563193.3.peg.4223 or 563193.3.peg.598 | -
Phosphoglycerate Mutase | D-Glycerate 2-phosphate ⇌ 3-Phospho-D-glycerate | cytosol | 5.4.2.1, 5.4.2.11, 5.4.2.12 | 563193.3.peg.1349 or 563193.3.peg.349 or 563193.3.peg.3586 or 563193.3.peg.3615 | -

Subsystem: Glycolysis/gluconeogenesis